Arginine and proline metabolism in Escherichia coli O104 H4 str 2009EL 2071
Subsystem of AGORA2 Escherichia coli O104 H4 str 2009EL 2071, a genome-scale metabolic model of Escherichia coli O104 H4 str 2009EL 2071, version 2.01. It holds 44 reactions and 65 genes.

1. 1-Pyrroline-4-hydroxy-2-carboxylate aminohydrolase (decyclizing), EC 3.5.4.22
   1-Pyrroline-4-hydroxy-2-carboxylate + H2O + H+ <=> 2,5-Dioxopentanoate + Ammonium  (cytosol)
   Genes: O3O_RS20610
   MetaNetX MNXR93752

2. 5-deoxyadenosine nuclosidase
   5-Deoxyadenosine + H2O => 5-deoxyribose + Adenine  (cytosol)

3. Trans-aconitate methyltransferase, EC 2.1.1.144
   trans-Aconitate + S-Adenosyl-L-methionine => E-3-carboxy-2-pentenedioate 6-methyl ester + S-Adenosyl-L-homocysteine  (cytosol)
   Genes: WP_001286556.1 or O3O_RS13345
   MetaNetX MNXR441

4. S-Adenosyl-L-methionine:[myelin-basic-protein]-arginine N-omega methyltransferase
   S-Adenosyl-L-methionine + [Myeline basic protein] L-arginine <=> S-Adenosyl-L-homocysteine + H+ + [Myeline basic protein] N(omega)-methyl-L-arginine  (cytosol)
   Genes: WP_000096011.1

5. acetylornithine transaminase, EC 2.6.1.11
   N(2)-acetyl-L-ornithine + 2-Oxoglutarate <=> 2-acetamido-5-oxopentanoate + L-glutamate  (cytosol)
   Genes: 1133853.3.5084_7.peg
   MetaNetX MNXR30610

6. glutamate 5-kinase, EC 2.7.2.11
   ATP + L-glutamate => ADP + L-Glutamate 5-phosphate  (cytosol)
   Genes: 1133853.3.4264.peg
   MetaNetX MNXR32778

7. Glutamate-5-semialdehyde dehydrogenase, reversible, EC 1.2.1.41
   L-Glutamate 5-phosphate + H+ + NADPH <=> L-Glutamate 5-semialdehyde + NADP+ + phosphate  (cytosol)
   Genes: 1133853.3.4263.peg
   MetaNetX MNXR2454

8. ornithine transacetylase, EC 2.3.1.35
   N(2)-acetyl-L-ornithine + L-glutamate <=> N-acetyl-L-glutamate(2-) + Ornithine  (cytosol)
   Genes: 1133853.3.5085.peg
   MetaNetX MNXR32051

9. acetylglutamate kinase, EC 2.7.2.8
   N-acetyl-L-glutamate(2-) + ATP => N-acetyl-L-gamma-glutamyl phosphate(3-) + ADP  (cytosol)
   Genes: (O3O_RS25445 or WP_001295507.1) or (O3O_RS25445 or WP_001295507.1)
   MetaNetX MNXR382

10. L-Arginine:glycine amidinotransferase
   4-Aminobutanoate + L-arginine <=> 4-Guanidinobutanoate + Ornithine  (cytosol)
   Genes: O3O_RS22670 or O3O_RS25505 or WP_000130189.1 or O3O_RS07335 or O3O_RS18270

11. 4-Guanidinobutanoate amidinohydrolase
   4-Guanidinobutanoate + H2O <=> 4-Aminobutanoate + Urea  (cytosol)
   Genes: WP_001295686.1 or O3O_RS20975

12. Adenosylmethionine Decarboxylase, EC 4.1.1.50
   S-Adenosyl-L-methionine + H+ => S-Adenosylmethioninamine + CO2  (cytosol)
   Genes: O3O_RS22110
   Rhea 15984; KEGG R00178; MetaNetX MNXR95455

13. allophanate hydrolase, EC 3.5.1.54
   Allophanate + H2O + 3 H+ => 2 CO2 + 2 Ammonium  (cytosol)
   Genes: O3O_RS19215 and O3O_RS19210
   MetaNetX MNXR81667

14. amidase, EC 3.5.1.4
   4-Guanidinobutanamide + H2O => 4-Guanidinobutanoate + Ammonium  (cytosol)
   Genes: O3O_RS21475
   MetaNetX MNXR81677

15. amidase, EC 3.5.1.4
   H2O + 2-Phenylacetamide => Ammonium + phenylacetate  (cytosol)
   Genes: O3O_RS21475
   MetaNetX MNXR81678

16. amidase, EC 3.5.1.4
   Acetamide + H2O => Acetate + Ammonium  (cytosol)
   Genes: O3O_RS21475
   MetaNetX MNXR81680

17. amidase, EC 3.5.1.4
   Acrylamide + H2O => acrylate + Ammonium  (cytosol)
   Genes: O3O_RS21475
   MetaNetX MNXR81681

18. arginine decarboxylase, EC 4.1.1.19
   L-arginine + H+ => agmatinium(2+) + CO2  (cytosol)
   Genes: O3O_RS24620 or O3O_RS04860 or (WP_001295380.1 or WP_000978647.1)
   MetaNetX MNXR778

19. agmatinase, EC 3.5.3.11
   agmatinium(2+) + H2O => Putrescine + Urea  (cytosol)
   Genes: O3O_RS04870 or WP_000105559.1
   MetaNetX MNXR558

20. Spermidine:putrescine 4-aminobutyltransferase
   Putrescine + Spermidine <=> trimethylenediaminium + Homospermidine  (cytosol)
   Genes: WP_001297633.1 or O3O_RS25550

21. Putrescine:putrescine 4-aminobutyltransferase (ammonia-forming)
   2 Putrescine <=> Homospermidine + Ammonium  (cytosol)
   Genes: O3O_RS25550 or WP_001297633.1

22. Putrescine Transaminase, EC 2.6.1.29
   2-Oxoglutarate + Putrescine => 4-Aminobutanal + L-glutamate  (cytosol)
   Genes: O3O_RS03670 or WP_001297164.1
   MetaNetX MNXR32288

23. Arginine racemase
   L-arginine <=> D-arginine  (cytosol)
   Genes: O3O_RS08050 or O3O_RS26080

24. Arginine succinyltransferase, EC 2.3.1.109
   L-arginine + Succinyl-CoA => CoA + H+ + N2-Succinyl-L-arginine  (cytosol)
   Genes: O3O_RS11670 or WP_000989416.1
   MetaNetX MNXR879

25. Succinylarginine dihydrolase, EC 2.6.1.69
   2 H2O + 2 H+ + N2-Succinyl-L-arginine => CO2 + 2 Ammonium + N2-Succinyl-L-ornithine  (cytosol)
   Genes: WP_000995007.1 or O3O_RS11680
   MetaNetX MNXR84149

26. Succinylornithine transaminase, EC 2.6.1.81
   2-Oxoglutarate + N2-Succinyl-L-ornithine => L-glutamate + N2-Succinyl-L-glutamate 5-semialdehyde  (cytosol)
   Genes: O3O_RS11665
   MetaNetX MNXR32423

27. Succinylglutamic semialdehyde dehydrogenase, EC 1.2.1.71
   H2O + NAD+ + N2-Succinyl-L-glutamate 5-semialdehyde => 2 H+ + NADH + N2-Succinyl-L-glutamate  (cytosol)
   Genes: O3O_RS11675
   MetaNetX MNXR4831

28. Succinylglutamate desuccinylase, EC 3.5.1.96
   H2O + N2-Succinyl-L-glutamate => L-glutamate + Succinate  (cytosol)
   Genes: (O3O_RS11685 or WP_000368485.1) or (WP_000368485.1 or O3O_RS11685)
   MetaNetX MNXR32394

29. Carbamate kinase
   ATP + CO2 + Ammonium => ADP + Carbamoyl phosphate + 2 H+  (cytosol)
   Genes: O3O_RS20065 or WP_000855388.1 or O3O_RS21065 or WP_000661649.1

30. N-acetylornithine carbamoyltransferase, EC 2.1.3.9
   N(2)-acetyl-L-ornithine + Carbamoyl phosphate => N-Acetyl-L-citrulline + phosphate  (cytosol)
   Genes: O3O_RS07330 or WP_000087298.1 or O3O_RS04880 or WP_000098614.1
   MetaNetX MNXR8742

31. Creatinine iminohydrolase
   creatinine + H2O + H+ <=> N-Methylhydantoin + Ammonium  (cytosol)
   Genes: O3O_RS14440 or WP_001176295.1

32. L-Erythro-4-Hydroxyglutamate:2-Oxoglutarate Aminotransferase, EC 2.6.1.1
   2-Oxoglutarate + erythro-4-hydroxy-L-glutamate(1-) => 4-hydroxy-2-oxoglutarate(2-) + L-glutamate  (cytosol)
   Genes: O3O_RS17735 or WP_000462687.1
   MetaNetX MNXR33771

33. 2-dehydro-3-deoxy-phosphogluconate aldolase, EC 4.1.2.14
   4-hydroxy-2-oxoglutarate(2-) <=> glyoxylate + Pyruvate  (cytosol)
   Genes: (O3O_RS11095 and O3O_RS11095) or O3O_RS11095
   MetaNetX MNXR1487

34. gamma-glutamyl-gamma aminobutyric acid dehydrogenase, EC 1.2.1.-
   gamma-glutamyl-gamma-butyraldehyde + H2O + NADP+ <=> gamma-glutamyl-gamma aminobutyric acid + 2 H+ + NADPH  (cytosol)
   Genes: O3O_RS14305 or (WP_001289162.1 or O3O_RS01895 or WP_000799956.1)
   MetaNetX MNXR2598

35. Gamma-glutamyl-gamma aminobutyric acid dehydrogenase, NAD, EC 1.2.1.-
   gamma-glutamyl-gamma-butyraldehyde + H2O + NAD+ <=> gamma-glutamyl-gamma aminobutyric acid + 2 H+ + NADH  (cytosol)
   Genes: O3O_RS14305 or (WP_001289162.1 or O3O_RS01895 or WP_000799956.1)
   MetaNetX MNXR85589

36. methylthioadenosine nucleosidase, EC 3.2.2.16
   5-Methylthioadenosine + H2O => 5-Methylthio-D-ribose + Adenine  (cytosol)
   Genes: O3O_RS21910 and O3O_RS21910
   MetaNetX MNXR3638

37. L-ProlineNADP+ 5-oxidoreductase, EC 1.5.1.2
   NADP+ + L-proline <=> 1-Pyrroline-5-carboxylate + 2 H+ + NADPH  (cytosol)
   Genes: WP_001295331.1 or O3O_RS20755
   MetaNetX MNXR7299

38. L-ProlineNAD+ 5-Oxidoreductase, EC 1.5.1.2, 1.5.99.8
   NAD+ + L-proline => 1-Pyrroline-5-carboxylate + 2 H+ + NADH  (cytosol)
   Genes: O3O_RS20755 or WP_001295331.1
   Rhea 14108; KEGG R01248; MetaNetX MNXR102303

39. Proline Dehydrogenase, EC 1.5.-.-, 1.5.99.8
   FAD + L-proline => 1-Pyrroline-5-carboxylate + FADH2 + H+  (cytosol)
   Genes: O3O_RS16900
   KEGG R10507; MetaNetX MNXR103187

40. Proline dehydrogenase (trans-4-Hydroxy-L-proline), EC 1.5.99.8
   trans-4-hydroxy-L-proline + FAD <=> L-1-Pyrroline-3-hydroxy-5-carboxylate + FADH2 + H+  (cytosol)
   Genes: O3O_RS16900
   MetaNetX MNXR85051

41. Glutathionylspermidine amidase, EC 3.5.1.78
   Glutathionylspermidine + H2O => Reduced glutathione + Spermidine  (cytosol)
   Genes: O3O_RS04090
   MetaNetX MNXR2822

42. Glutathionylspermidine synthetase, EC 6.3.1.8
   ATP + Reduced glutathione + Spermidine => ADP + Glutathionylspermidine + H+ + phosphate  (cytosol)
   Genes: O3O_RS04090
   MetaNetX MNXR2823

43. Spermidine acetyltransferase, EC 2.3.1.57
   Acetyl-CoA + Spermidine => N(1)-acetylspermidinium(2+) + CoA + H+  (cytosol)
   Genes: O3O_RS13155 or WP_001138584.1
   MetaNetX MNXR104491

44. Spermidine acetyltransferase (N8), EC 2.3.1.57, 2.6.1.29
   Acetyl-CoA + Spermidine => CoA + H+ + N(8)-acetylspermidinium(2+)  (cytosol)
   Genes: O3O_RS13155 or WP_001138584.1
   MetaNetX MNXR104492